Transport [vm, gm] in Saccharomyces cerevisiae S288C
Subsystem of The Consensus Genome-Scale Metabolic Model of Yeast (hongzhonglu/digital_cell_course), a genome-scale metabolic model of Saccharomyces cerevisiae S288C. It holds 8 reactions.

reaction | equation | compartment | EC | gene rule | PMID
1-phosphatidyl-1D-myo-inositol 3-phosphate (1-16:0, 2-16:1) transport, vacuolar membrane-Golgi membrane | 1-phosphatidyl-1D-myo-inositol 3-phosphate (1-16:0, 2-16:1) [vacuolar membrane] <-> 1-phosphatidyl-1D-myo-inositol 3-phosphate (1-16:0, 2-16:1) [Golgi membrane] | several | - | - | -
1-phosphatidyl-1D-myo-inositol 3-phosphate (1-16:1, 2-16:1) transport, vacuolar membrane-Golgi membrane | 1-phosphatidyl-1D-myo-inositol 3-phosphate (1-16:1, 2-16:1) [vacuolar membrane] <-> 1-phosphatidyl-1D-myo-inositol 3-phosphate (1-16:1, 2-16:1) [Golgi membrane] | several | - | - | -
1-phosphatidyl-1D-myo-inositol 3-phosphate (1-18:0, 2-16:1) transport, vacuolar membrane-Golgi membrane | 1-phosphatidyl-1D-myo-inositol 3-phosphate (1-18:0, 2-16:1) [vacuolar membrane] <-> 1-phosphatidyl-1D-myo-inositol 3-phosphate (1-18:0, 2-16:1) [Golgi membrane] | several | - | - | -
1-phosphatidyl-1D-myo-inositol 3-phosphate (1-18:1, 2-16:1) transport, vacuolar membrane-Golgi membrane | 1-phosphatidyl-1D-myo-inositol 3-phosphate (1-18:1, 2-16:1) [vacuolar membrane] <-> 1-phosphatidyl-1D-myo-inositol 3-phosphate (1-18:1, 2-16:1) [Golgi membrane] | several | - | - | -
1-phosphatidyl-1D-myo-inositol 3-phosphate (1-16:0, 2-18:1) transport, vacuolar membrane-Golgi membrane | 1-phosphatidyl-1D-myo-inositol 3-phosphate (1-16:0, 2-18:1) [vacuolar membrane] <-> 1-phosphatidyl-1D-myo-inositol 3-phosphate (1-16:0, 2-18:1) [Golgi membrane] | several | - | - | -
1-phosphatidyl-1D-myo-inositol 3-phosphate (1-16:1, 2-18:1) transport, vacuolar membrane-Golgi membrane | 1-phosphatidyl-1D-myo-inositol 3-phosphate (1-16:1, 2-18:1) [vacuolar membrane] <-> 1-phosphatidyl-1D-myo-inositol 3-phosphate (1-16:1, 2-18:1) [Golgi membrane] | several | - | - | -
1-phosphatidyl-1D-myo-inositol 3-phosphate (1-18:0, 2-18:1) transport, vacuolar membrane-Golgi membrane | 1-phosphatidyl-1D-myo-inositol 3-phosphate (1-18:0, 2-18:1) [vacuolar membrane] <-> 1-phosphatidyl-1D-myo-inositol 3-phosphate (1-18:0, 2-18:1) [Golgi membrane] | several | - | - | -
1-phosphatidyl-1D-myo-inositol 3-phosphate (1-18:1, 2-18:1) transport, vacuolar membrane-Golgi membrane | 1-phosphatidyl-1D-myo-inositol 3-phosphate (1-18:1, 2-18:1) [vacuolar membrane] <-> 1-phosphatidyl-1D-myo-inositol 3-phosphate (1-18:1, 2-18:1) [Golgi membrane] | several | - | - | -